iECDH10B_1368 (pascalaldo/bigg_models_data): Citric Acid Cycle
Organism: an organism or community that the file does not name
14 reactions and 21 genes.
The model file names no subsystems; reactions are grouped by the subsystem or pathway that their identifiers have in BiGG, VMH, KEGG or MetaCyc, so a group may be only a fragment of its pathway.

- 2-Demethylmenaquinol 8 + Fumarate -> 2-Demethylmenaquinone 8 + Succinate in the cytosol. fumarate reductase (EC 1.3.99.1), encoded by ECDH10B_4346 and ECDH10B_4347 and frdB and ECDH10B_4349.
- ATP + CoA + Succinate <-> ADP + Phosphate + Succinyl-CoA in the cytosol. succinyl-CoA synthetase (ADP-forming) (EC 6.2.1.5), encoded by ECDH10B_0794 and ECDH10B_0795.
- Fumarate + H2O <-> L-Malate in the cytosol. fumarase (EC 4.2.1.2), encoded by ECDH10B_1745 or ECDH10B_1744.
- L-Malate + NAD+ <-> H+ + NADH + Oxaloacetate in the cytosol. malate dehydrogenase (EC 1.1.1.299, 1.1.1.37), encoded by ECDH10B_3413.
- Acetyl-CoA + H2O + Oxaloacetate -> Citrate + CoA + H+ in the cytosol. citrate synthase (EC 2.3.3.1, 2.3.3.16, 2.3.3.3), encoded by ECDH10B_0787.
- Citrate <-> cis-Aconitate + H2O in the cytosol. aconitase (half-reaction A, Citrate hydro-lyase) (EC 4.2.1.3), encoded by ECDH10B_0098 or ECDH10B_1393.
- cis-Aconitate + H2O <-> Isocitrate in the cytosol. aconitase (half-reaction B, Isocitrate hydro-lyase) (EC 4.2.1.3), encoded by ECDH10B_0098 or ECDH10B_1393.
- Isocitrate + NADP+ <-> 2-Oxoglutarate + CO2 + NADPH in the cytosol. isocitrate dehydrogenase (NADP) (EC 1.1.1.42), encoded by ECDH10B_1208.
- 2-Oxoglutarate + CoA + NAD+ -> CO2 + NADH + Succinyl-CoA in the cytosol. 2-Oxogluterate dehydrogenase (EC 1.2.1.52, 1.2.4.2, 1.8.1.4), encoded by ECDH10B_0096 and ECDH10B_0792 and ECDH10B_0793.
- Citrate -> Acetate + Oxaloacetate in the cytosol. Citrate lyase (EC 4.1.3.6), encoded by (ECDH10B_0575 and ECDH10B_0576 and ECDH10B_0577) and ECDH10B_0574.
- L-Malate + O2 <-> Hydrogen peroxide + Oxaloacetate in the cytosol. malate oxidase (EC 1.1.5.4), no gene assigned.
- L-Malate + Ubiquinone-8 -> Oxaloacetate + Ubiquinol-8 in the cytosol. Malate dehydrogenase (ubiquinone 8 as acceptor), encoded by ECDH10B_2367.
- L-Malate + Menaquinone 8 -> Menaquinol 8 + Oxaloacetate in the cytosol. Malate dehydrogenase (menaquinone 8 as acceptor), encoded by ECDH10B_2367.
- Fumarate + Menaquinol 8 -> Menaquinone 8 + Succinate in the cytosol. fumarate reductase, encoded by ECDH10B_4346 and ECDH10B_4347 and frdB and ECDH10B_4349.